Cardiolipin Biosynthesis CL(16:0/16:0/20:4(5Z,8Z,11Z,14Z)/14:0) (SMP0223425)

Organism: Homo sapiens
Category: Metabolic

Description
Cardiolipin (CL) is an important component of the inner mitochondrial membrane where it constitutes about 20% of the total lipid composition. It is essential for the optimal function of numerous enzymes that are involved in mitochondrial energy metabolism (Wikipedia). Cardiolipin biosynthesis occurs mainly in the mitochondria, but there also exists an alternative synthesis route for CDP-diacylglycerol that takes place in the endoplasmic reticulum. This second route may supplement this pathway. All membrane-localized enzymes are coloured dark green in the image. First, dihydroxyacetone phosphate (or glycerone phosphate) from glycolysis is used by the cytosolic enzyme glycerol-3-phosphate dehydrogenase [NAD(+)] to synthesize sn-glycerol 3-phosphate. Second, the mitochondrial outer membrane enzyme glycerol-3-phosphate acyltransferase esterifies an acyl-group to the sn-1 position of sn-glycerol 3-phosphate to form 1-acyl-sn-glycerol 3-phosphate (lysophosphatidic acid or LPA). Third, the enzyme 1-acyl-sn-glycerol-3-phosphate acyltransferase converts LPA into phosphatidic acid (PA or 1,2-diacyl-sn-glycerol 3-phosphate) by esterifying an acyl-group to the sn-2 position of the glycerol backbone. PA is then transferred to the inner mitochondrial membrane to continue cardiolipin synthesis. Fourth, magnesium-dependent phosphatidate cytidylyltransferase catalyzes the conversion of PA into CDP-diacylglycerol. Fifth, CDP-diacylglycerol--glycerol-3-phosphate 3-phosphatidyltransferase synthesizes phosphatidylglycerophosphate (PGP). Sixth, phosphatidylglycerophosphatase and protein-tyrosine phosphatase dephosphorylates PGP to form phosphatidylglycerol (PG). Last, cardiolipin synthase catalyzes the synthesis of cardiolipin by transferring a phosphatidyl group from a second CDP-diacylglycerol to PG. It requires a divalent metal cation cofactor.

Proteins
Glycerol-3-phosphate dehydrogenase [NAD(+)], cytoplasmic (GPD1, P21695); 1-Acyl-sn-glycerol-3-phosphate acyltransferase epsilon (AGPAT5, Q9NUQ2); Phosphatidate cytidylyltransferase 2 (CDS2, O95674); CDP-diacylglycerol--glycerol-3-phosphate 3-phosphatidyltransferase, mitochondrial (PGS1, Q32NB8); Phosphatidylglycerophosphatase and protein-tyrosine phosphatase 1 (PTPMT1, Q8WUK0); Cardiolipin synthase (CRLS1, Q9UJA2); Glycerol-3-phosphate acyltransferase

Genes in the diagram
GPAM

Metabolites
CDP-DG(14:0/14:0); CDP-DG(16:0/14:0); Coenzyme A; Cytidine monophosphate; Cytidine triphosphate; Dihydroxyacetone phosphate; Glycerol 3-phosphate; Hydrogen Ion; LysoPA(16:0/0:0); NAD; NADH; Oleoyl-CoA; PA(16:0/14:0); PG(16:0/16:0); PGP(16:0/14:0); Phosphate; Pyrophosphate; Tetradecanoyl-CoA ; Water

Reactions among these elements
1. Dihydroxyacetone phosphate + NADH => Glycerol 3-phosphate + NAD; catalysed by Glycerol-3-phosphate dehydrogenase [NAD(+)], cytoplasmic (GPD1)

References
PMID 16678169, PMID 21173190, PMID 22409430, PMID 18238778, PMID 24549054, PMID 7772607, PMID 14702039, PMID 17974005